E_lenta (behzadk/ParaGEM): Nucleotide Metabolism
Organism: an organism or community that the file does not name
3 reactions and 3 genes.
The model file names no subsystems; reactions are grouped by the subsystem or pathway that their identifiers have in BiGG, VMH, KEGG or MetaCyc, so a group may be only a fragment of its pathway.

1. Adenylate kinase (Inorganic triphosphate) (ADK2), EC 2.7.4.3
   AMP + Inorganic triphosphate <=> ADP + Diphosphate  (cytosol)
   Genes: ACV56120_1

2. CMP deaminase (CMPDAi), EC 3.5.4.12
   CMP + H+ + H2O => Ammonium + UMP  (cytosol)
   Genes: ACV55008_1

3. CTP synthase  NH3 (CTPS1), EC 6.3.4.2
   ATP + Ammonium + UTP => ADP + CTP + 2 H+ + Phosphate  (cytosol)
   Genes: ACV56069_1

Genes: ACV56120_1, ACV55008_1, ACV56069_1